AGORA2 Escherichia coli p0305293 15: NAD metabolism
Organism: Escherichia coli p0305293 15
18 reactions and 16 genes.

reaction | equation | compartment | EC | gene rule | PMID
ASPO1: L-aspartate oxidase | L-aspartate + Water + O2 => Hydrogen peroxide + Ammonium + Oxaloacetate | cytosol | 1.4.3.16 | ECP030529315_RS13845 | -
ASPO5: L-aspartate oxidase | L-aspartate + Fumarate => proton + Iminoaspartate + Succinate | cytosol | 1.4.3.16 | - | -
QULNS: quinolinate synthase | Dihydroxyacetone phosphate + Iminoaspartate => 2 Water + hydrogenphosphate + quinolinate(2-) | cytosol | 4.1.99.- | 1116102.3.669.peg | -
NNDPR: Nicotinate-Nucleotide Diphosphorylase (Carboxylating) | 2 proton + 5-Phospho-alpha-D-ribose 1-diphosphate + quinolinate(2-) => Carbon dioxide + Nicotinate D-ribonucleotide + Diphosphate | cytosol | 2.4.2.19 | 1116102.3.104.peg | -
NNATr: Nicotinate-Nucleotide Adenylyltransferase | ATP + proton + Nicotinate D-ribonucleotide => Deamino-NAD+ + Diphosphate | cytosol | 2.7.7.1, 2.7.7.18 | 1116102.3.606_4.peg | -
NADS1: NAD synthase (nh3) | ATP + Deamino-NAD+ + Ammonium => AMP + proton + Nicotinamide adenine dinucleotide + Diphosphate | cytosol | 6.3.1.5, 6.3.5.1 | 1116102.3.1872.peg | -
NNDMBRT: Nicotinate-nucleotide dimethylbenzimidazole phosphoribosyltransferase | 5,6-Dimethylbenzimidazole + Nicotinate D-ribonucleotide => N1-(5-Phospho-alpha-D-ribosyl)-5,6-dimethylbenzimidazole + proton + Nicotinate | cytosol | 2.4.2.21 | ECP030529315_RS10735 | -
NAPRT: NAPRTase | proton + Nicotinate + 5-Phospho-alpha-D-ribose 1-diphosphate => Nicotinate D-ribonucleotide + Diphosphate | cytosol | 2.4.2.11 | ECP030529315_RS04675 | -
NT5C: Nicotinate D-Ribonucleotide Phosphohydrolase | Water + Nicotinate D-ribonucleotide => Nicotinate D-ribonucleoside + hydrogenphosphate | cytosol | 3.1.3.-, 3.1.3.5 | ECP030529315_RS02270 | -
NP1_r: nucleotide phosphatase | proton + Nicotinate + alpha-D-Ribose 1-phosphate <=> Nicotinate D-ribonucleoside + hydrogenphosphate | cytosol | 2.4.2.1 | ECP030529315_RS24525 | -
ASPO6: L-aspartate oxidase | L-aspartate + O2 => Hydrogen peroxide + proton + Iminoaspartate | cytosol | 1.4.3.16 | 1116102.3.2750.peg | -
NADK: NAD Kinase | ATP + Nicotinamide adenine dinucleotide => ADP + proton + Nicotinamide adenine dinucleotide phosphate | cytosol | 2.7.1.23 | ECP030529315_RS14065 | -
NADK2: NAD kinase (dTTP) | dTTP + Nicotinamide adenine dinucleotide => dTDP + proton + Nicotinamide adenine dinucleotide phosphate | cytosol | 2.7.1.23 | ECP030529315_RS14065 | -
NMNAT: nicotinamide-nucleotide adenylyltransferase | ATP + proton + NMN => Nicotinamide adenine dinucleotide + Diphosphate | cytosol | 2.7.7.1, 2.7.7.18 | ECP030529315_RS24555 | -
NMNPH: NMN phosphatase | ADP + proton + NMN => ATP + N-Ribosylnicotinamide | cytosol | 3.1.3.2 | ECP030529315_RS24555 | -
PNP: Purine-Nucleoside Phosphorylase | hydrogenphosphate + N-Ribosylnicotinamide <=> proton + Nicotinamide + alpha-D-Ribose 1-phosphate | cytosol | 2.4.2.-, 2.4.2.1 | ECP030529315_RS24525 | -
NNAM: nicotinamidase | Water + Nicotinamide => Nicotinate + Ammonium | cytosol | 3.5.1.19 | ECP030529315_RS09500 | -
THD1: NAD(P) transhydrogenase (B-specific) | Nicotinamide adenine dinucleotide + Nicotinamide adenine dinucleotide phosphate - reduced <=> Nicotinamide adenine dinucleotide - reduced + Nicotinamide adenine dinucleotide phosphate | cytosol | 1.6.1.1 | ECP030529315_RS21975 or ECP030529315_RS08615 or ECP030529315_RS08610 | -

Genes: ECP030529315_RS13845, 1116102.3.2750.peg, ECP030529315_RS14065, 1116102.3.1872.peg, ECP030529315_RS04675, ECP030529315_RS24555, ECP030529315_RS09500, 1116102.3.606_4.peg, ECP030529315_RS10735, 1116102.3.104.peg, ECP030529315_RS24525, ECP030529315_RS02270, 1116102.3.669.peg, ECP030529315_RS21975, ECP030529315_RS08615, ECP030529315_RS08610